One subsystem of AGORA2 Enterococcus faecium E0164, a genome-scale metabolic model of Enterococcus faecium E0164, version 2.01: 7 reactions and 6 genes.

- L-Aspartate 4-semialdehyde + Pyruvate ⇌ 4-hydroxy-tetrahydrodipicolinate + Water + proton in the cytosol. 4-hydroxy-tetrahydrodipicolinate synthase, encoded by 1138882.3.2470.peg.
- 4-hydroxy-tetrahydrodipicolinate + proton + Nicotinamide adenine dinucleotide - reduced ⇌ Water + Nicotinamide adenine dinucleotide + 2,3,4,5-Tetrahydrodipicolinate in the cytosol. 4-hydroxy-tetrahydrodipicolinate reductase, encoded by 1138882.3.2471.peg.
- L-glutamate + Water + proton + 2,3,4,5-Tetrahydrodipicolinate → LL-2,6-Diaminoheptanedioate + 2-Oxoglutarate in the cytosol. L,L-diaminopimelate aminotransferase (irreversible), encoded by 1138882.3.2472.peg.
- LL-2,6-Diaminoheptanedioate ⇌ meso-2,6-Diaminoheptanedioate in the cytosol. diaminopimelate epimerase (EC 5.1.1.7), encoded by OGC_RS17930. MetaNetX MNXR1432.
- 2-Oxoglutarate + N6-Acetyl-LL-2,6-diaminoheptanedioate ⇌ N Acetyl L 2 amino 6 oxopimelate + L-glutamate in the cytosol. Acetyl-L,L-diaminopimelate aminotransferase (EC 2.6.1.-), encoded by 1138882.3.2475.peg. MetaNetX MNXR36038.
- Water + N6-Acetyl-LL-2,6-diaminoheptanedioate → LL-2,6-Diaminoheptanedioate + Acetate in the cytosol. N-acetyl-L,L-diaminopimelate deacetylase irreversible, encoded by 1138882.3.2469_17.peg.
- proton + L-lysine → 1,5-Diaminopentane + Carbon dioxide in the cytosol. lysine decarboxylase (EC 4.1.1.18), no gene assigned. MetaNetX MNXR3346.

Subsystem: Lysine metabolism